One subsystem of Lactobacillus amylovorus CAG:719 (Tjmoutinho/Lactobacillus), a genome-scale metabolic model of Lactobacillus amylovorus CAG:719: 6 reactions and 9 genes.
The model file names no subsystems; reactions are grouped by the subsystem or pathway that their identifiers have in BiGG, VMH, KEGG or MetaCyc, so a group may be only a fragment of its pathway.

reaction | equation | compartment | EC | gene rule | PMID
(S)-2-Methyl-3-oxopropanoyl-CoA:pyruvate carboxyltransferase | Pyruvate + D-methylmalonyl-CoA <-> Oxaloacetate + Propionyl-CoA | cytosol | 2.1.3.1 | 1263084_._3_._peg_._847 | -
Malonyl-CoA:pyruvate carboxytransferase | Pyruvate + Malonyl-CoA <-> Acetyl-CoA + Oxaloacetate | cytosol | 2.1.3.1 | 1263084_._3_._peg_._847 | -
propanoyl-CoA:phosphate propanoyltransferase | Phosphate + Propionyl-CoA <-> CoA + Propionyl phosphate | cytosol | 2.3.1.-, 2.3.1.222, 2.3.1.8 | 1263084_._3_._peg_._1561 | -
ATP:propanoate phosphotransferase | ATP + Propionate <-> ADP + Propionyl phosphate | cytosol | 2.7.2.1, 2.7.2.15 | 1263084_._3_._peg_._1086 or 1263084_._3_._peg_._1522 or 1263084_._3_._peg_._1750 | -
3-oxopropanoate:NADP+ oxidoreductase (CoA-malonylating) | NADP + CoA + 3-Oxopropanoate <-> NADPH + H+ + Malonyl-CoA | cytosol | 1.2.1.-, 1.2.1.18, 1.2.1.75 | 1263084_._3_._peg_._1681 | -
2-Hydroxybutyrate:NAD+ oxidoreductase | NAD + 2-Hydroxybutyrate <-> NADH + H+ + 2-Oxobutyrate | cytosol | 1.1.1.27 | 1263084_._3_._peg_._1796 or 1263084_._3_._peg_._414 or 1263084_._3_._peg_._495 | -

Subsystem: Propanoate metabolism